One subsystem of Prevotella buccalis UMB0536 16933 8 22 1 (ModelSEED/AGORA2_models), a genome-scale metabolic model of Hoylesella buccalis: 4 reactions and 4 genes.
The model file names no subsystems; reactions are grouped by the subsystem or pathway that their identifiers have in BiGG, VMH, KEGG or MetaCyc, so a group may be only a fragment of its pathway.

- L-histidine -> Ammonium + Urocanate in the cytoplasm. Histidase (EC 4.3.1.3), encoded by CJ231_RS04990. MetaNetX MNXR83116.
- H2O + Urocanate -> 4-Imidazolone-5-propanoate in the cytoplasm. Urocanase (EC 4.2.1.49), encoded by CJ231_RS04985. KEGG R02914; MetaNetX MNXR105150.
- 4-Imidazolone-5-propanoate + H2O -> N-Formimidoyl-L-glutamate + H+ in the cytoplasm. Imidazolonepropionase (EC 3.5.2.7), encoded by CJ231_RS04995. Rhea 23663; KEGG R02288; MetaNetX MNXR100896.
- ATP + alpha-D-Ribose 5-phosphate <-> AMP + H+ + 5-Phospho-alpha-D-ribose 1-diphosphate in the cytoplasm. Phosphoribosylpyrophosphate Synthetase (EC 2.7.6.1), encoded by CJ231_RS08655. MetaNetX MNXR103215.

Subsystem: Histidine metabolism